102611.3 (emmamglass/PATHGENN): Cysteine and methionine metabolism
Organism: Helicobacter pylori J166
18 reactions and 26 genes.
The model file names no subsystems; reactions are grouped by the subsystem or pathway that their identifiers have in BiGG, VMH, KEGG or MetaCyc, so a group may be only a fragment of its pathway.
Gene identifiers with a prefix, such as aae:aq_2114, appear to be sequence matches in KEGG and can belong to other species.

reaction | equation | compartment | EC | gene rule | PMID
rxn03057_c: 5-Methylthio-5-deoxy-D-ribose-1-phosphate ketol-isomerase | methylthioribose-1-phosphate <=> methylthioribulose-1-phosphate | cytosol | 5.3.1.23 | aae:aq_2114 | -
rxn01735_c: L-Cystine L-Cysteine-Lyase (Deaminating) | L-Cystine + H2O <=> Thiocysteine + NH3 + Pyruvate | cytosol | 4.4.1.1, 4.4.1.8 | hpyl:HPOK310_0118 | -
rxn30634_c: Beta-cystathionase | (2R)-2-azaniumyl-4-{[(2R)-2-azaniumyl-2-carboxylatoethyl]sulfanyl}butanoate + H2O => NH3 + Pyruvate + Homocysteine | cytosol | 4.4.1.8 | hpyl:HPOK310_0118 | -
rxn35345_c: 5-Methyltetrahydrofolate:L-homocysteine S-methyltransferase | Homocysteine + 5-Methyltetrahydrofolate <=> L-Methionine + Tetrahydrofolate | cytosol | 2.1.1.13 | daa:AKL17_2636 | -
rxn28979_c: Methionine Adenosyltransferase | H2O + ATP + L-Methionine => Phosphate + PPi + S-Adenosyl-L-methionine + H+ | cytosol | 2.5.1.6 | heg:HPGAM_01125 | -
rxn35283_c: DNA (cytosine-5-)-methyltransferase | S-Adenosyl-L-methionine + DNA cytosine <=> S-Adenosyl-homocysteine + DNA 5-methylcytosine + H+ | cytosol | 2.1.1.37 | ank:AnaeK_3948 or leq:BCB68_09495 or hpl:HPB8_1520 or sgq:SGLAD_v1c04160 or gle:CJD39_08640 or cis:CINS_0044 or echg:FY206_05140 or hcn:HPB14_00245 or hpi:hp908_0479 or fpy:FPG101_03045 or heg:HPGAM_05780 or ere:EUBREC_0628 or hpa:HPAG1_0460 or mbh:MMB_0688 or hca:HPPC18_00245 | -
rxn00143_c: S-Adenosyl-L-homocysteine homocysteinylribohydrolase | H2O + S-Adenosyl-homocysteine <=> S-Ribosylhomocysteine + Adenine | cytosol | 3.2.2.9 | hpl:HPB8_1476 | -
rxn30734_c: 5'-methylthioadenosine nucleosidase | H2O + 5-Methylthioadenosine <=> 5-Methylthio-D-ribose + Adenine | cytosol | 3.2.2.16, 3.2.2.9 | hpl:HPB8_1476 | -
rxn14169_c: S-(5-deoxy-D-ribos-5-yl)-L-homocysteine homocysteine-lyase[(4S)-4,5-dihydroxypentan-2,3-dione-forming] | S-Ribosylhomocysteine => N-(3-Oxododecanoyl)homoserine lactone + Homocysteine | cytosol | 4.4.1.21 | hpp:HPP12_0107 | -
rxn00426_c: L-Serine hydro-lyase (deaminating) | L-Serine <=> Dehydroalanine + H2O | cytosol | 4.3.1.17 | hpl:HPB8_1434 | -
rxn27109_c: Serine Acetyltransferase | Acetyl-CoA + L-Serine <=> CoA + O-Acetyl-L-serine | cytosol | 2.3.1.30 | hpj:jhp_1133 | -
rxn32343_c: Cysteine Synthase | H2S + O-Acetyl-L-serine => Acetate + L-Cysteine | cytosol | 2.5.1.47, 2.5.1.65 | hpyb:HPOKI102_00835 | -
rxn33352_c: L-Cysteine Hydrogen-Sulfide-Lyase (Deaminating; Pyruvate-Forming) | H2O + L-Cysteine => NH3 + Pyruvate + H+ + H2S | cytosol | 4.1.99.1, 4.4.1.1, 4.4.1.28 | hpyl:HPOK310_0118 | -
rxn34671_c: CGT | Mercaptopyruvate + L-Glutamate <=> 2-Oxoglutarate + L-Cysteine | cytosol | 2.6.1.1, 2.6.1.3 | hpl:HPB8_876 | -
rxn33740_c: L-Cysteate:2-oxoglutarate aminotransferase | L-Cysteate + 2-Oxoglutarate <=> 3-Sulfopyruvate + L-Glutamate | cytosol | 2.6.1.1 | hpl:HPB8_876 | -
rxn33295_c: 3-Sulfino-L-Alanine:2-Oxoglutarate Aminotransferase | 3-Sulfinoalanine + 2-Oxoglutarate <=> 3-Sulfinopyruvate + L-Glutamate | cytosol | 2.6.1.1 | hpl:HPB8_876 | -
rxn28988_c: Putrescine Aminopropyltransferase | S-Adenosylmethioninamine + Putrescine <=> H+ + 5-Methylthioadenosine + Spermidine | cytosol | 2.5.1.16 | hpc:HPPC_04215 | -
rxn34576_c: S-Adenosylmethioninamine:Spermidine 3-Aminopropyltransferase | Spermine + H+ + 5-Methylthioadenosine <=> Spermidine + S-Adenosylmethioninamine | cytosol | 2.5.1.16, 2.5.1.22 | hpc:HPPC_04215 | -

Genes: daa:AKL17_2636, ank:AnaeK_3948, leq:BCB68_09495, hpl:HPB8_1520, sgq:SGLAD_v1c04160, gle:CJD39_08640, cis:CINS_0044, echg:FY206_05140, hcn:HPB14_00245, hpi:hp908_0479, fpy:FPG101_03045, heg:HPGAM_05780, ere:EUBREC_0628, hpa:HPAG1_0460, mbh:MMB_0688, hca:HPPC18_00245, hpp:HPP12_0107, hpyb:HPOKI102_00835, hpl:HPB8_1476, aae:aq_2114, hpyl:HPOK310_0118, heg:HPGAM_01125, hpc:HPPC_04215, hpl:HPB8_876, hpl:HPB8_1434, hpj:jhp_1133